Urea cycle in Escherichia coli P0301867 5
Subsystem of AGORA2 Escherichia coli P0301867 5, a genome-scale metabolic model of Escherichia coli P0301867 5, version 2.01. It holds 7 reactions and 11 genes.

1. N-acetylglutamate synthase, EC 2.3.1.1
   Acetyl-CoA + L-glutamate => N-acetyl-L-glutamate(2-) + CoA + H+  (cytosol)
   Genes: 1116069.3.3353_1.peg
   MetaNetX MNXR30582

2. Acetylornithine deacetylase, reversible, EC 3.5.1.14, 3.5.1.16
   N(2)-acetyl-L-ornithine + H2O <=> Acetate + Ornithine  (cytosol)
   Genes: 1116069.3.1826.peg or 1116069.3.2239_10.peg or 1116069.3.3185_14.peg or 1116069.3.4040_8.peg
   MetaNetX MNXR30607

3. ornithine carbamoyltransferase, EC 2.1.3.3
   Carbamoyl phosphate + Ornithine <=> L-citrulline + H+ + phosphate  (cytosol)
   Genes: 1116069.3.5081_21.peg or 1116069.3.5268_21.peg
   MetaNetX MNXR51003

4. Ornithine Decarboxylase, EC 4.1.1.17
   H+ + Ornithine => CO2 + Putrescine  (cytosol)
   Genes: ECP03018675_RS17735 or ECP03018675_RS05410
   Rhea 22967; KEGG R00670; MetaNetX MNXR102209

5. Spermidine Synthase, EC 2.5.1.16
   S-Adenosylmethioninamine + Putrescine => 5-Methylthioadenosine + H+ + Spermidine  (cytosol)
   Genes: ECP03018675_RS02485
   KEGG R01920; MetaNetX MNXR95860

6. N-acetyl-g-glutamyl-phosphate reductase, EC 1.2.1.38
   2-acetamido-5-oxopentanoate + NADP+ + phosphate <=> N-acetyl-L-gamma-glutamyl phosphate(3-) + H+ + NADPH  (cytosol)
   Genes: 1116069.3.4759.peg
   MetaNetX MNXR571

7. L-Glutamate 5-Semialdehyde Dehydratase (Spontaneous)
   L-Glutamate 5-semialdehyde => 1-Pyrroline-5-carboxylate + H2O + H+  (cytosol)
   Rhea 28237; KEGG R03314; MetaNetX MNXR99897

Genes: 1116069.3.3353_1.peg, 1116069.3.1826.peg, 1116069.3.2239_10.peg, 1116069.3.3185_14.peg, 1116069.3.4040_8.peg, 1116069.3.4759.peg, 1116069.3.5081_21.peg, 1116069.3.5268_21.peg, ECP03018675_RS17735, ECP03018675_RS05410, ECP03018675_RS02485